Biosynthesis of cofactors - Thioalkalivibrio versutus (part 1 of 2)
KEGG pathway tvr01240
Organism: Thioalkalivibrio versutus (Prokaryotes > Bacteria > other Gammaproteobacteria > Thioalkalivibrio)
Genes are placed on KEGG's reference pathway by orthology. The organism may not use every step.
Class: Pathway map

Heme biosynthesis, plants and bacteria, glutamate => heme (module M00121, complete in this genome)
1) L-Glutamate => L-Glutamyl-tRNA(Glu). tRNA(Glu) + L-Glutamate + ATP <=> L-Glutamyl-tRNA(Glu) + Diphosphate + AMP (R05578, EC 6.1.1.17, 6.1.1.24). Catalysed by glutamyl-tRNA synthetase: TVD_04790; nondiscriminating glutamyl-tRNA synthetase: TVD_10800.
2) L-Glutamyl-tRNA(Glu) => (S)-4-Amino-5-oxopentanoate. L-Glutamyl-tRNA(Glu) + NADPH + H+ <=> (S)-4-Amino-5-oxopentanoate + tRNA(Glu) + NADP+ (R04109, EC 1.2.1.70). Catalysed by glutamyl-tRNA reductase: TVD_12105.
3) (S)-4-Amino-5-oxopentanoate => 5-Aminolevulinate. 5-Aminolevulinate <=> (S)-4-Amino-5-oxopentanoate (R02272, EC 5.4.3.8). Catalysed by glutamate-1-semialdehyde 2,1-aminomutase: TVD_11980.
4) 5-Aminolevulinate => Porphobilinogen. 2 5-Aminolevulinate <=> Porphobilinogen + 2 H2O (R00036, EC 4.2.1.24). Catalysed by porphobilinogen synthase: TVD_01245.
5) Porphobilinogen => Hydroxymethylbilane. 4 Porphobilinogen + H2O <=> Hydroxymethylbilane + 4 Ammonia (R00084, EC 2.5.1.61). Catalysed by hydroxymethylbilane synthase: TVD_13435.
6) Hydroxymethylbilane => Uroporphyrinogen III. Hydroxymethylbilane <=> Uroporphyrinogen III + H2O (R03165, EC 4.2.1.75). Catalysed by uroporphyrinogen-III synthase: TVD_03440, TVD_13440.
7) Uroporphyrinogen III => Coproporphyrinogen III. Uroporphyrinogen III <=> Coproporphyrinogen III + 4 CO2 (R03197, EC 4.1.1.37). Catalysed by uroporphyrinogen decarboxylase: hemE (TVD_01790).
8) Coproporphyrinogen III => Protoporphyrinogen IX. Coproporphyrinogen III + Oxygen <=> Protoporphyrinogen IX + 2 CO2 + 2 H2O (R03220, EC 1.3.3.3). Catalysed by coproporphyrinogen III oxidase: TVD_01250. Alternatively: Coproporphyrinogen III + 2 S-Adenosyl-L-methionine <=> Protoporphyrinogen IX + 2 CO2 + 2 L-Methionine + 2 5'-Deoxyadenosine (R06895, EC 1.3.98.3). Catalysed by oxygen-independent coproporphyrinogen III oxidase: TVD_07355.
9) Protoporphyrinogen IX => Protoporphyrin. Protoporphyrinogen IX + 3 Acceptor <=> Protoporphyrin + 3 Reduced acceptor (R12605, EC 1.3.99.-). Catalysed by protoporphyrinogen IX oxidase: TVD_11945.
10) Protoporphyrin => Heme. Protoporphyrin + Fe2+ <=> Heme + 2 H+ (R00310, EC 4.98.1.1). Catalysed by protoporphyrin/coproporphyrin ferrochelatase: hemH (TVD_01625).

Cobalamin biosynthesis, cobyrinate a,c-diamide => cobalamin (module M00122, complete in this genome)
1) Cob(II)yrinate a,c diamide => Adenosyl cobyrinate a,c diamide. 2 ATP + 2 Cob(II)yrinate a,c diamide + [Reduced NADPH---hemoprotein reductase] <=> 2 Triphosphate + 2 Adenosyl cobyrinate a,c diamide + [Oxidized NADPH---hemoprotein reductase] (R12184, EC 2.5.1.17). Catalysed by cob(I)alamin adenosyltransferase: TVD_04675; cob(I)alamin adenosyltransferase: TVD_04695.
2) Adenosyl cobyrinate a,c diamide => Adenosyl cobyrinate hexaamide. Adenosyl cobyrinate a,c diamide + 4 L-Glutamine + 4 ATP + 4 H2O <=> Adenosyl cobyrinate hexaamide + 4 L-Glutamate + 4 Orthophosphate + 4 ADP (R05225, EC 6.3.5.10). Catalysed by adenosylcobyric acid synthase: TVD_07085.
3) Adenosyl cobyrinate hexaamide => Adenosyl cobinamide. ATP + Adenosyl cobyrinate hexaamide + (R)-1-Aminopropan-2-ol <=> ADP + Orthophosphate + Adenosyl cobinamide (R07302, EC 6.3.1.10). Catalysed by cobalamin biosynthesis protein CobC: TVD_07090; adenosylcobinamide-phosphate synthase: TVD_07095.
4) Adenosyl cobinamide => Adenosyl cobinamide phosphate. Adenosyl cobinamide + ATP <=> Adenosyl cobinamide phosphate + ADP (R05221, EC 2.7.1.156). Catalysed by adenosylcobinamide kinase / adenosylcobinamide-phosphate guanylyltransferase: TVD_07080. Alternatively: Adenosyl cobinamide + GTP <=> Adenosyl cobinamide phosphate + GDP (R06558, EC 2.7.1.156). Catalysed by adenosylcobinamide kinase / adenosylcobinamide-phosphate guanylyltransferase: TVD_07080.
- Alternative to steps 3-4: Adenosyl cobyrinate hexaamide => Adenosyl cobinamide phosphate. Adenosyl cobyrinate hexaamide + D-1-Aminopropan-2-ol O-phosphate + ATP <=> Adenosyl cobinamide phosphate + ADP + Orthophosphate (R06529, EC 6.3.1.10). Catalysed by cobalamin biosynthesis protein CobC: TVD_07090; adenosylcobinamide-phosphate synthase: TVD_07095.
5) Adenosyl cobinamide phosphate => Adenosine-GDP-cobinamide. Adenosyl cobinamide phosphate + GTP <=> Adenosine-GDP-cobinamide + Diphosphate (R05222, EC 2.7.7.62). Catalysed by adenosylcobinamide kinase / adenosylcobinamide-phosphate guanylyltransferase: TVD_07080.
6) New starting compound: Dimethylbenzimidazole => N1-(5-Phospho-alpha-D-ribosyl)-5,6-dimethylbenzimidazole. Nicotinate D-ribonucleotide + Dimethylbenzimidazole <=> Nicotinate + N1-(5-Phospho-alpha-D-ribosyl)-5,6-dimethylbenzimidazole + H+ (R04148, EC 2.4.2.21). Catalysed by nicotinate-nucleotide--dimethylbenzimidazole phosphoribosyltransferase: TVD_07075.
7) N1-(5-Phospho-alpha-D-ribosyl)-5,6-dimethylbenzimidazole => alpha-Ribazole. N1-(5-Phospho-alpha-D-ribosyl)-5,6-dimethylbenzimidazole + H2O <=> alpha-Ribazole + Orthophosphate (R04594, EC 3.1.3.73). Catalysed by alpha-ribazole phosphatase: TVD_01185, TVD_07070.
8) Adenosine-GDP-cobinamide + alpha-Ribazole => Cobamide coenzyme. Cobamide coenzyme + GMP <=> Adenosine-GDP-cobinamide + alpha-Ribazole (R05223, EC 2.7.8.26). Catalysed by adenosylcobinamide-GDP ribazoletransferase: TVD_07065.

Pimeloyl-ACP biosynthesis, BioC-BioH pathway, malonyl-ACP => pimeloyl-ACP (module M00572, complete in this genome)
1) Malonyl-[acyl-carrier protein] => Malonyl-[acp] methyl ester. S-Adenosyl-L-methionine + Malonyl-[acyl-carrier protein] <=> S-Adenosyl-L-homocysteine + Malonyl-[acp] methyl ester (R09543, EC 2.1.1.197). Catalysed by malonyl-CoA O-methyltransferase: TVD_12860.
2) Malonyl-[acp] methyl ester => 3-Ketoglutaryl-[acp] methyl ester. Malonyl-[acp] methyl ester + Malonyl-[acyl-carrier protein] <=> 3-Ketoglutaryl-[acp] methyl ester + CO2 + Acyl-carrier protein (R10115, EC 2.3.1.179, 2.3.1.41). Catalysed by 3-oxoacyl-[acyl-carrier-protein] synthase I: TVD_11555; 3-oxoacyl-[acyl-carrier-protein] synthase II: TVD_06720.
3) 3-Ketoglutaryl-[acp] methyl ester => 3-Hydroxyglutaryl-[acp] methyl ester. 3-Ketoglutaryl-[acp] methyl ester + NADPH + H+ <=> 3-Hydroxyglutaryl-[acp] methyl ester + NADP+ (R10116, EC 1.1.1.100). Catalysed by 3-oxoacyl-[acyl-carrier protein] reductase: fabG (TVD_06730), fabG (TVD_11570).
4) 3-Hydroxyglutaryl-[acp] methyl ester => Enoylglutaryl-[acp] methyl ester. 3-Hydroxyglutaryl-[acp] methyl ester <=> Enoylglutaryl-[acp] methyl ester + H2O (R10117, EC 4.2.1.59). Catalysed by 3-hydroxyacyl-[acyl-carrier-protein] dehydratase: TVD_07230.
5) Enoylglutaryl-[acp] methyl ester => Glutaryl-[acp] methyl ester. Enoylglutaryl-[acp] methyl ester + NADPH + H+ <=> Glutaryl-[acp] methyl ester + NADP+ (R10118, EC 1.3.1.10). Catalysed by enoyl-[acyl-carrier protein] reductase I: TVD_10310.
6) Glutaryl-[acp] methyl ester => 3-Ketopimeloyl-[acp] methyl ester. Glutaryl-[acp] methyl ester + Malonyl-[acyl-carrier protein] <=> 3-Ketopimeloyl-[acp] methyl ester + CO2 + Acyl-carrier protein (R10119, EC 2.3.1.179, 2.3.1.41). Catalysed by 3-oxoacyl-[acyl-carrier-protein] synthase I: TVD_11555; 3-oxoacyl-[acyl-carrier-protein] synthase II: TVD_06720.
7) 3-Ketopimeloyl-[acp] methyl ester => 3-Hydroxypimeloyl-[acp] methyl ester. 3-Ketopimeloyl-[acp] methyl ester + NADPH + H+ <=> 3-Hydroxypimeloyl-[acp] methyl ester + NADP+ (R10120, EC 1.1.1.100). Catalysed by 3-oxoacyl-[acyl-carrier protein] reductase: fabG.
8) 3-Hydroxypimeloyl-[acp] methyl ester => Enoylpimeloyl-[acp] methyl ester. 3-Hydroxypimeloyl-[acp] methyl ester <=> Enoylpimeloyl-[acp] methyl ester + H2O (R10121, EC 4.2.1.59). Catalysed by 3-hydroxyacyl-[acyl-carrier-protein] dehydratase: TVD_07230.
9) Enoylpimeloyl-[acp] methyl ester => Pimeloyl-[acyl-carrier protein] methyl ester. Enoylpimeloyl-[acp] methyl ester + NADPH + H+ <=> Pimeloyl-[acyl-carrier protein] methyl ester + NADP+ (R10122, EC 1.3.1.10). Catalysed by enoyl-[acyl-carrier protein] reductase I: TVD_10310.
10) Pimeloyl-[acyl-carrier protein] methyl ester => Pimeloyl-[acyl-carrier protein]. Pimeloyl-[acyl-carrier protein] methyl ester + H2O <=> Pimeloyl-[acyl-carrier protein] + Methanol (R09725, EC 3.1.1.85). Catalysed by pimeloyl-[acyl-carrier protein] methyl ester esterase: TVD_12865.

Riboflavin biosynthesis, plants and bacteria, GTP => riboflavin/FMN/FAD (module M00125, complete in this genome)
1) GTP => 2,5-Diamino-6-(5-phospho-D-ribosylamino)pyrimidin-4(3H)-one. GTP + 4 H2O <=> Formate + 2,5-Diamino-6-(5-phospho-D-ribosylamino)pyrimidin-4(3H)-one + 2 Orthophosphate (R00425, EC 3.5.4.25). Catalysed by GTP cyclohydrolase II: TVD_05755; 3,4-dihydroxy 2-butanone 4-phosphate synthase / GTP cyclohydrolase II: TVD_04255.
2) 2,5-Diamino-6-(5-phospho-D-ribosylamino)pyrimidin-4(3H)-one => 5-Amino-6-(5'-phosphoribosylamino)uracil. 2,5-Diamino-6-(5-phospho-D-ribosylamino)pyrimidin-4(3H)-one + H2O <=> 5-Amino-6-(5'-phosphoribosylamino)uracil + Ammonia (R03459, EC 3.5.4.26). Catalysed by diaminohydroxyphosphoribosylaminopyrimidine deaminase / 5-amino-6-(5-phosphoribosylamino)uracil reductase: TVD_04245.
3) 5-Amino-6-(5'-phosphoribosylamino)uracil => 5-Amino-6-(5'-phospho-D-ribitylamino)uracil. 5-Amino-6-(5'-phospho-D-ribitylamino)uracil + NADP+ <=> 5-Amino-6-(5'-phosphoribosylamino)uracil + NADPH + H+ (R03458, EC 1.1.1.193). Catalysed by diaminohydroxyphosphoribosylaminopyrimidine deaminase / 5-amino-6-(5-phosphoribosylamino)uracil reductase: TVD_04245.
4) 5-Amino-6-(5'-phospho-D-ribitylamino)uracil => 5-Amino-6-(1-D-ribitylamino)uracil. 5-Amino-6-(5'-phospho-D-ribitylamino)uracil + H2O <=> 5-Amino-6-(1-D-ribitylamino)uracil + Orthophosphate (R07280, EC 3.1.3.104). Catalysed by FMN hydrolase / 5-amino-6-(5-phospho-D-ribitylamino)uracil phosphatase: TVD_04405.
5) New starting compound: D-Ribulose 5-phosphate => L-3,4-Dihydroxybutan-2-one 4-phosphate. D-Ribulose 5-phosphate <=> L-3,4-Dihydroxybutan-2-one 4-phosphate + Formate (R07281, EC 4.1.99.12). Catalysed by 3,4-dihydroxy 2-butanone 4-phosphate synthase / GTP cyclohydrolase II: TVD_04255.
6) 5-Amino-6-(1-D-ribitylamino)uracil + L-3,4-Dihydroxybutan-2-one 4-phosphate => 6,7-Dimethyl-8-(D-ribityl)lumazine. 5-Amino-6-(1-D-ribitylamino)uracil + L-3,4-Dihydroxybutan-2-one 4-phosphate <=> 6,7-Dimethyl-8-(D-ribityl)lumazine + 2 H2O + Orthophosphate (R04457, EC 2.5.1.78). Catalysed by 6,7-dimethyl-8-ribityllumazine synthase: ribH (TVD_04260).
7) 6,7-Dimethyl-8-(D-ribityl)lumazine => Riboflavin. 2 6,7-Dimethyl-8-(D-ribityl)lumazine <=> Riboflavin + 5-Amino-6-(1-D-ribitylamino)uracil (R00066, EC 2.5.1.9). Catalysed by riboflavin synthase: TVD_04250.
8) Riboflavin => FMN. ATP + Riboflavin <=> ADP + FMN (R00549, EC 2.7.1.26). Catalysed by riboflavin kinase / FMN adenylyltransferase: TVD_00575.
9) FMN => FAD. ATP + FMN <=> Diphosphate + FAD (R00161, EC 2.7.7.2). Catalysed by riboflavin kinase / FMN adenylyltransferase: TVD_00575.

Ubiquinone biosynthesis, prokaryotes, chorismate (+ polyprenyl-PP) => ubiquinol (module M00117, complete in this genome)
1) Chorismate <=> 4-Hydroxybenzoate. 4-Hydroxybenzoate + Pyruvate <=> Chorismate (R01302, EC 4.1.3.40). Catalysed by chorismate lyase / 3-hydroxybenzoate synthase: TVD_06985, TVD_10280.
2) 4-Hydroxybenzoate + all-trans-Polyprenyl diphosphate => 4-Hydroxy-3-polyprenylbenzoate. all-trans-Polyprenyl diphosphate + 4-Hydroxybenzoate <=> 4-Hydroxy-3-polyprenylbenzoate + Diphosphate (R05000, EC 2.5.1.39). Catalysed by 4-hydroxybenzoate polyprenyltransferase: ubiA (TVD_12330).
3) 4-Hydroxy-3-polyprenylbenzoate => 2-Polyprenylphenol. 2-Polyprenylphenol + CO2 <=> 4-Hydroxy-3-polyprenylbenzoate (R04985, EC 4.1.1.98). Catalysed by 4-hydroxy-3-polyprenylbenzoate decarboxylase: TVD_13460; flavin prenyltransferase: TVD_12005.
4) 2-Polyprenylphenol => 2-Polyprenyl-6-hydroxyphenol. 2-Polyprenylphenol + NADPH + H+ + Oxygen <=> 2-Polyprenyl-6-hydroxyphenol + NADP+ + H2O (R08768, EC 1.14.13.240). Catalysed by 2-polyprenylphenol 6-hydroxylase: TVD_09965.
5) 2-Polyprenyl-6-hydroxyphenol => 2-Polyprenyl-6-methoxyphenol. 2-Polyprenyl-6-hydroxyphenol + S-Adenosyl-L-methionine <=> 2-Polyprenyl-6-methoxyphenol + S-Adenosyl-L-homocysteine (R08769, EC 2.1.1.222). Catalysed by 2-polyprenyl-6-hydroxyphenyl methylase / 3-demethylubiquinone-9 3-methyltransferase: TVD_07335.
6) 2-Polyprenyl-6-methoxyphenol => 2-Methoxy-6-all-trans-polyprenyl-1,4-benzoquinol. 2-Polyprenyl-6-methoxyphenol + Oxygen <=> 2-Methoxy-6-all-trans-polyprenyl-1,4-benzoquinol + H2O (R12658, EC 1.14.13.-). Catalysed by 2-octaprenyl-6-methoxyphenol hydroxylase: TVD_09970.
7) 2-Methoxy-6-all-trans-polyprenyl-1,4-benzoquinol => 5-Methoxy-2-methyl-3-(all-trans-polyprenyl)benzene-1,4-diol. S-Adenosyl-L-methionine + 2-Methoxy-6-all-trans-polyprenyl-1,4-benzoquinol <=> S-Adenosyl-L-homocysteine + 5-Methoxy-2-methyl-3-(all-trans-polyprenyl)benzene-1,4-diol (R09737, EC 2.1.1.201). Catalysed by demethylmenaquinone methyltransferase / 2-methoxy-6-polyprenyl-1,4-benzoquinol methylase: TVD_06980, ubiE (TVD_13115).
8) 5-Methoxy-2-methyl-3-(all-trans-polyprenyl)benzene-1,4-diol => 3-Demethylubiquinol. 5-Methoxy-2-methyl-3-(all-trans-polyprenyl)benzene-1,4-diol + Reduced acceptor + Oxygen <=> 3-Demethylubiquinol + Acceptor + H2O (R12067, EC 1.14.99.60). Catalysed by 3-demethoxyubiquinol 3-hydroxylase: TVD_12465.
9) 3-Demethylubiquinol => Ubiquinol. S-Adenosyl-L-methionine + 3-Demethylubiquinol <=> S-Adenosyl-L-homocysteine + Ubiquinol (R12657, EC 2.1.1.64). Catalysed by 2-polyprenyl-6-hydroxyphenyl methylase / 3-demethylubiquinone-9 3-methyltransferase: TVD_07335.

Siroheme biosynthesis, glutamyl-tRNA => siroheme (module M00846, complete in this genome)
1) L-Glutamyl-tRNA(Glu) => (S)-4-Amino-5-oxopentanoate. Reaction R04109 (TVD_12105), as in step 2 of module M00121.
2) (S)-4-Amino-5-oxopentanoate => 5-Aminolevulinate. Reaction R02272 (TVD_11980), as in step 3 of module M00121.
3) 5-Aminolevulinate => Porphobilinogen. Reaction R00036 (TVD_01245), as in step 4 of module M00121.
4) Porphobilinogen => Hydroxymethylbilane. Reaction R00084 (TVD_13435), as in step 5 of module M00121.
5) Hydroxymethylbilane => Uroporphyrinogen III. Reaction R03165 (TVD_03440, TVD_13440), as in step 6 of module M00121.
6) Uroporphyrinogen III => Precorrin 2. 2 S-Adenosyl-L-methionine + Uroporphyrinogen III <=> 2 S-Adenosyl-L-homocysteine + Precorrin 2 (R03194, EC 2.1.1.107). Catalysed by uroporphyrin-III C-methyltransferase / precorrin-2 dehydrogenase / sirohydrochlorin ferrochelatase: TVD_03435, TVD_04705.
7) Precorrin 2 => Sirohydrochlorin. Precorrin 2 + NAD+ <=> Sirohydrochlorin + NADH + H+ (R03947, EC 1.3.1.76). Catalysed by uroporphyrin-III C-methyltransferase / precorrin-2 dehydrogenase / sirohydrochlorin ferrochelatase: TVD_03435, TVD_04705.
8) Sirohydrochlorin => Siroheme. Siroheme + 2 H+ <=> Fe2+ + Sirohydrochlorin (R02864, EC 4.99.1.4). Catalysed by uroporphyrin-III C-methyltransferase / precorrin-2 dehydrogenase / sirohydrochlorin ferrochelatase: TVD_03435, TVD_04705.

Pyrimidine ribonucleotide biosynthesis, UMP => UDP/UTP,CDP/CTP (module M00052, complete in this genome)
1) UMP <=> UDP. ATP + UMP <=> ADP + UDP (R00158, EC 2.7.4.22). Catalysed by uridylate kinase: TVD_07275.
2) UDP <=> UTP. ATP + UDP <=> ADP + UTP (R00156, EC 2.7.4.6). Catalysed by nucleoside-diphosphate kinase: TVD_04910.
3) UTP => CTP. ATP + UTP + Ammonia <=> ADP + Orthophosphate + CTP (R00571, EC 6.3.4.2). Catalysed by CTP synthase: pyrG (TVD_07160). Alternatively: ATP + UTP + L-Glutamine + H2O <=> ADP + Orthophosphate + CTP + L-Glutamate (R00573, EC 6.3.4.2). Catalysed by CTP synthase: pyrG.
4) CTP <=> CDP. ATP + CDP <=> ADP + CTP (R00570, EC 2.7.4.6). Catalysed by nucleoside-diphosphate kinase: TVD_04910.

NAD biosynthesis, aspartate => quinolinate => NAD (module M00115, complete in this genome)
1) L-Aspartate => Iminoaspartate. L-Aspartate + Oxygen <=> Iminoaspartate + Hydrogen peroxide (R00481, EC 1.4.3.16). Catalysed by L-aspartate oxidase: TVD_10975.
2) Iminoaspartate => Quinolinate. Quinolinate + 2 H2O + Orthophosphate <=> Iminoaspartate + Glycerone phosphate (R04292, EC 2.5.1.72). Catalysed by quinolinate synthase: TVD_01485.
3) Quinolinate => Nicotinate D-ribonucleotide. Nicotinate D-ribonucleotide + Diphosphate + CO2 <=> Quinolinate + 5-Phospho-alpha-D-ribose 1-diphosphate (R03348, EC 2.4.2.19). Catalysed by nicotinate-nucleotide pyrophosphorylase (carboxylating): TVD_04085.
4) Nicotinate D-ribonucleotide => Deamino-NAD+. ATP + Nicotinate D-ribonucleotide <=> Diphosphate + Deamino-NAD+ (R03005, EC 2.7.7.18). Catalysed by nicotinate-nucleotide adenylyltransferase: TVD_02560.
5) Deamino-NAD+ => NAD+. ATP + Deamino-NAD+ + L-Glutamine + H2O <=> AMP + Diphosphate + NAD+ + L-Glutamate (R00257, EC 6.3.5.1). Catalysed by NAD+ synthase (glutamine-hydrolysing): TVD_11325.

Coenzyme A biosynthesis, pantothenate => CoA (module M00120, complete in this genome)
1) Pantothenate => D-4'-Phosphopantothenate. ATP + Pantothenate <=> ADP + D-4'-Phosphopantothenate (R03018, EC 2.7.1.33). Catalysed by type III pantothenate kinase: TVD_07790.
2) D-4'-Phosphopantothenate => (R)-4'-Phosphopantothenoyl-L-cysteine. CTP + D-4'-Phosphopantothenate + L-Cysteine <=> CMP + Diphosphate + (R)-4'-Phosphopantothenoyl-L-cysteine (R04231, EC 6.3.2.5). Catalysed by phosphopantothenoylcysteine decarboxylase / phosphopantothenate---cysteine ligase: TVD_01145.
3) (R)-4'-Phosphopantothenoyl-L-cysteine => Pantetheine 4'-phosphate. (R)-4'-Phosphopantothenoyl-L-cysteine <=> Pantetheine 4'-phosphate + CO2 (R03269, EC 4.1.1.36). Catalysed by phosphopantothenoylcysteine decarboxylase / phosphopantothenate---cysteine ligase: TVD_01145.
4) Pantetheine 4'-phosphate => Dephospho-CoA. ATP + Pantetheine 4'-phosphate <=> Diphosphate + Dephospho-CoA (R03035, EC 2.7.7.3). Catalysed by pantetheine-phosphate adenylyltransferase: TVD_13175.
5) Dephospho-CoA => CoA. ATP + Dephospho-CoA <=> ADP + CoA (R00130, EC 2.7.1.24). Catalysed by dephospho-CoA kinase: TVD_02250.

Biotin biosynthesis, pimeloyl-ACP/CoA => biotin (module M00123, complete in this genome)
1) Pimeloyl-[acyl-carrier protein] => 8-Amino-7-oxononanoate. Pimeloyl-[acyl-carrier protein] + L-Alanine <=> 8-Amino-7-oxononanoate + Acyl-carrier protein + CO2 (R10124, EC 2.3.1.47). Catalysed by 8-amino-7-oxononanoate synthase: TVD_12355.
2) New starting compound: Pimeloyl-CoA => 8-Amino-7-oxononanoate. Pimeloyl-CoA + L-Alanine <=> 8-Amino-7-oxononanoate + CoA + CO2 (R03210, EC 2.3.1.47). Catalysed by 8-amino-7-oxononanoate synthase: TVD_12355.
3) 8-Amino-7-oxononanoate => 7,8-Diaminononanoate. S-Adenosyl-L-methionine + 8-Amino-7-oxononanoate <=> S-Adenosyl-4-methylthio-2-oxobutanoate + 7,8-Diaminononanoate (R03231, EC 2.6.1.62). Catalysed by adenosylmethionine---8-amino-7-oxononanoate aminotransferase: TVD_06675.
4) 7,8-Diaminononanoate => Dethiobiotin. ATP + 7,8-Diaminononanoate + CO2 <=> ADP + Orthophosphate + Dethiobiotin (R03182, EC 6.3.3.3). Catalysed by dethiobiotin synthetase: TVD_12555.
5) Dethiobiotin => Biotin. Dethiobiotin + Sulfur donor + 2 S-Adenosyl-L-methionine + 2 e- + 2 H+ <=> Biotin + 2 L-Methionine + 2 5'-Deoxyadenosine (R01078, EC 2.8.1.6). Catalysed by biotin synthase: TVD_12345.

Molybdenum cofactor biosynthesis, GTP => molybdenum cofactor (module M00880, complete in this genome)
1) GTP => (8S)-3',8-Cyclo-7,8-dihydroguanosine 5'-triphosphate. GTP + S-Adenosyl-L-methionine + Reduced acceptor <=> (8S)-3',8-Cyclo-7,8-dihydroguanosine 5'-triphosphate + 5'-Deoxyadenosine + L-Methionine + Acceptor (R09394, EC 4.1.99.22). Catalysed by GTP 3',8-cyclase: TVD_12930.
2) (8S)-3',8-Cyclo-7,8-dihydroguanosine 5'-triphosphate => Precursor Z. (8S)-3',8-Cyclo-7,8-dihydroguanosine 5'-triphosphate + H2O <=> Precursor Z + Diphosphate (R11372, EC 4.6.1.17). Catalysed by cyclic pyranopterin monophosphate synthase: moaC (TVD_00165).
3) Precursor Z => Molybdopterin. Precursor Z + 2 Thiocarboxy-[sulfur-carrier protein] <=> Molybdopterin + 2 Sulfur-carrier protein (R09395, EC 2.8.1.12). Catalysed by molybdopterin synthase catalytic subunit: TVD_00155.
4) Molybdopterin => Adenylated molybdopterin. ATP + Molybdopterin <=> Diphosphate + Adenylated molybdopterin (R09726, EC 2.7.7.75). Catalysed by molybdopterin adenylyltransferase: TVD_08670.
5) Adenylated molybdopterin => Molybdoenzyme molybdenum cofactor. Adenylated molybdopterin + Molybdate <=> Molybdoenzyme molybdenum cofactor + AMP + H2O (R09735, EC 2.10.1.1). Catalysed by molybdopterin molybdotransferase: TVD_02615.

Adenine ribonucleotide biosynthesis, IMP => ADP,ATP (module M00049, complete in this genome)
1) IMP => N6-(1,2-Dicarboxyethyl)-AMP. GTP + IMP + L-Aspartate <=> GDP + Orthophosphate + N6-(1,2-Dicarboxyethyl)-AMP (R01135, EC 6.3.4.4). Catalysed by adenylosuccinate synthase: TVD_10885.
2) N6-(1,2-Dicarboxyethyl)-AMP => AMP. N6-(1,2-Dicarboxyethyl)-AMP <=> Fumarate + AMP (R01083, EC 4.3.2.2). Catalysed by adenylosuccinate lyase: TVD_06800.
3) AMP => ADP. ATP + AMP <=> 2 ADP (R00127, EC 2.7.4.3). Catalysed by adenylate kinase: TVD_11070.
4) ADP => ATP. ATP + NDP <=> ADP + Nucleoside triphosphate (R00331, EC 2.7.4.6). Catalysed by nucleoside-diphosphate kinase: TVD_04910.

Lipoic acid biosynthesis, plants and bacteria, octanoyl-ACP => dihydrolipoyl-E2/H (module M00881, complete in this genome)
1) Octanoyl-[acp] => [Lipoyl-carrier protein E2]-N6-octanoyl-L-lysine. Octanoyl-[acp] + Lipoyl-carrier protein E2 <=> [Lipoyl-carrier protein E2]-N6-octanoyl-L-lysine + Acyl-carrier protein (R12427, EC 2.3.1.181). Catalysed by lipoyl(octanoyl) transferase: TVD_11025.
2) [Lipoyl-carrier protein E2]-N6-octanoyl-L-lysine => Enzyme N6-(dihydrolipoyl)lysine. [Lipoyl-carrier protein E2]-N6-octanoyl-L-lysine + [Fe-S] cluster scaffold protein carrying a [4Fe-4S]2+ cluster + 2 S-Adenosyl-L-methionine + 2 Reduced [2Fe-2S] ferredoxin + 8 H+ <=> Enzyme N6-(dihydrolipoyl)lysine + [Fe-S] cluster scaffold protein + 2 Hydrogen sulfide + 4 Fe2+ + 2 L-Methionine + 2 5'-Deoxyadenosine + 2 Oxidized [2Fe-2S] ferredoxin (R12423, EC 2.8.1.8). Catalysed by lipoyl synthase: TVD_11020.
3) From the substrate of step 1: Octanoyl-[acp] => [Glycine cleavage system H]-N6-octanoyl-L-lysine. Octanoyl-[acp] + Glycine cleavage system H <=> [Glycine cleavage system H]-N6-octanoyl-L-lysine + Acyl-carrier protein (R12428, EC 2.3.1.181). Catalysed by lipoyl(octanoyl) transferase: TVD_11025.
